ABC transporters - Desulfitobacterium hafniense Y51
KEGG pathway dsy02010
Organism: Desulfitobacterium hafniense Y51 (Prokaryotes > Bacteria > Clostridia > Desulfitobacterium)
Derived from the reference map by orthology, which does not show that the pathway is active here.
Class: Environmental Information Processing > Membrane transport

[Interactions and regulation (reference wiring, genes placed by orthology)]
Sulfate/Thiosulfate is linked to the complex of DSY2955 [cysA] + DSY2956 [cysW] + DSY2957 [cysU] (relation type not given).
Orthophosphate is linked to the complex of DSY4115 [pstB] + DSY4116 [pstA] + DSY4117 [pstC] + DSY4118 [pstS] (relation type not given).
L-Glutamine is linked to the complex of DSY4873 [glnQ] + DSY4874 [glnP] + DSY4875 [glnH] (relation type not given).
Lipopolysaccharide is linked to DSY3304 [wzm] (relation type not given).
Alkanesulfonate is linked to the complex of DSY2482 [ssuB]/DSY3499 [ssuB]/DSY4006 [ssuB] + DSY2483 [ssuC]/DSY4007 [ssuC] + DSY2481 [ssuA]/DSY3498 [ssuA]/DSY4008 [ssuA] (relation type not given).
L-Aspartate/L-Glutamate/L-Glutamine is linked to the complex of DSY4277 [peb1A] + DSY4275 [peb1B]/DSY4276 [peb1B] + DSY4278 [peb1C] (relation type not given).
Spermidine/Putrescine is linked to the complex of DSY1461 [potA] + DSY1462 [potB] + DSY1463 [potC] + DSY1464 [potD] (relation type not given).
Molybdate is linked to the complex of DSY1140 [modC]/DSY3396 [modC] + DSY1139 [modB]/DSY3397 [modB] + DSY1138 [modA]/DSY3398 [modA] (relation type not given).
Ciprofloxacin/Norfloxacin/Moxifloxacin is linked to the complex of DSY0912 [fluoroquinolone transport system ATP-binding protein] + DSY0913 [fluoroquinolone transport system permease protein] + DSY0914 [fluoroquinolone transport system permease protein] (relation type not given).
Heme is linked to DSY4229 [ccmA] (relation type not given).
Maltose/Maltodextrin is linked to DSY1082 [msmX]/DSY1498 [msmX] (relation type not given).
Betaine/Choline/L-Proline is linked to the complex of DSY1221 [proV] + DSY1220 [proW] + DSY1219 [proX] (relation type not given).
Betaine/Choline/L-Proline is linked to the complex of DSY1658 [opuA] + DSY1657 [opuBD] + DSY1656 [opuC] (relation type not given).
Galactose oligosaccharide/Cyclomaltodextrin/Maltodextrin is linked to DSY1082 [msmX]/DSY1498 [msmX] (relation type not given).
L-Lysine is linked to the complex of DSY1209 [lysY] + DSY1208 [lysX2] + DSY1207 [lysX1] (relation type not given).
L-Valine/L-Leucine/L-Isoleucine is linked to the complex of DSY5022 [livF] + DSY5023 [livG] + DSY5024 [livM] + DSY5025 [livH] + DSY0171 [livK]/DSY5026 [livK] (relation type not given).
Bacitracin is linked to the complex of DSY0574 [braD] + DSY0575 [braE] (relation type not given).
Melibiose/Raffinose/Isomaltotriose is linked to DSY1082 [msmX]/DSY1498 [msmX] (relation type not given).
Mannitol/D-Sorbitol is linked to DSY1082 [msmX]/DSY1498 [msmX] (relation type not given).
D-Methionine is linked to the complex of DSY3918 [metN] + DSY3919 [metI] + DSY3920 [metQ] (relation type not given).
Sucrose/Maltose/alpha,alpha-Trehalose is linked to DSY1082 [msmX]/DSY1498 [msmX] (relation type not given).
Oligopeptide is linked to the complex of DSY1862 [oppF] + DSY1863 [oppD] + DSY1864 [oppC] + DSY1865 [oppB] + DSY1861 [oppA] (relation type not given).
Nickel(2+) is linked to the complex of DSY2829 [nikE] + DSY2830 [nikD] + DSY2831 [nikC] + DSY2832 [nikB] + DSY2828 [nikA] (relation type not given).
Cellobiose is linked to DSY1082 [msmX]/DSY1498 [msmX] (relation type not given).
alpha-1,5-L-Arabinobiose/alpha-1,5-L-Arabinotriose/alpha-1,5-L-Arabinotetraose is linked to DSY1082 [msmX]/DSY1498 [msmX] (relation type not given).
Chitobiose is linked to DSY1082 [msmX]/DSY1498 [msmX] (relation type not given).
Coelichelin/Fe-enterobactin is linked to the complex of DSY1002 [fagD] + DSY1003 [fepD] + DSY1005 [fepC] + DSY1004 [fepG] (relation type not given).
D-Glucose/D-Mannose is linked to DSY1082 [msmX]/DSY1498 [msmX] (relation type not given).
Adenosine/Inosine/Uridine is linked to the complex of DSY1171 [bmpA] + DSY1168 [nupC] + DSY1170 [nupA] + DSY1169 [nupB] (relation type not given).
Zinc cation is linked to the complex of DSY0104 [znuC] + DSY0105 [znuB] + DSY0103 [znuA] (relation type not given).
Zinc cation/Manganese/Fe2+ is linked to the complex of DSY0093 [troB] + DSY0095 [troD] + DSY0094 [troC] + DSY0092 [troA] (relation type not given).
Cobalt ion is linked to the complex of DSY1481 [cbiQ] + cbiM + DSY1482 [cbiO] + DSY1480 [cbiN] (relation type not given).
Nickel is linked to the complex of DSY1481 [cbiQ] + cbiM + DSY1482 [cbiO] (relation type not given).
Biotin is linked to DSY4324 [bioY] (relation type not given).
Biotin is linked to the complex of DSY2722 [ecfT] group (DSY2722 [ecfT], DSY3612 [ecfT], DSY3852 [ecfT], DSY4322 [ecfT], DSY4895 [ecfT]) + DSY4324 [bioY] (relation type not given).

[Genes]
DSY2958: hypothetical protein [K23163]
DSY2957: hypothetical protein [K02046]
DSY2956: hypothetical protein [K02047]
DSY2955: hypothetical protein [K02045; EC 7.3.2.3]
DSY2481: hypothetical protein [K15553]
DSY3498: hypothetical protein [K15553]
DSY4008: hypothetical protein [K15553]
DSY2483: hypothetical protein [K15554]
DSY4007: hypothetical protein [K15554]
DSY2482: hypothetical protein [K15555; EC 7.6.2.14]
DSY3499: hypothetical protein [K15555; EC 7.6.2.14]
DSY4006: hypothetical protein [K15555; EC 7.6.2.14]
DSY1138: hypothetical protein [K02020]
DSY3398: hypothetical protein [K02020]
DSY1139: hypothetical protein [K02018]
DSY3397: hypothetical protein [K02018]
DSY1140: hypothetical protein [K02017; EC 7.3.2.5]
DSY3396: hypothetical protein [K02017; EC 7.3.2.5]
DSY1464: hypothetical protein [K11069]
DSY1463: hypothetical protein [K11070]
DSY1462: hypothetical protein [K11071]
DSY1461: hypothetical protein [K11072; EC 7.6.2.11]
DSY1219: hypothetical protein [K02002]
DSY1220: hypothetical protein [K02001]
DSY1221: hypothetical protein [K02000; EC 7.6.2.9]
DSY1656: hypothetical protein [K05845]
DSY1657: hypothetical protein [K05846]
DSY1658: hypothetical protein [K05847; EC 7.6.2.9]
DSY1082: hypothetical protein [K10112; EC 7.5.2.-]
DSY1498: hypothetical protein [K10112; EC 7.5.2.-]
DSY1171: hypothetical protein [K07335]
DSY1169: hypothetical protein [K23535]
DSY1168: hypothetical protein [K23536]
DSY1170: hypothetical protein [K23537]
DSY4118: hypothetical protein [K02040]
DSY4117: hypothetical protein [K02037]
DSY4116: hypothetical protein [K02038]
DSY4115: hypothetical protein [K02036; EC 7.3.2.1]
DSY4875: hypothetical protein [K10036]
DSY4874: hypothetical protein [K10037]
DSY4873: hypothetical protein [K10038; EC 7.4.2.1]
DSY4277: hypothetical protein [K10039]
DSY4275: hypothetical protein [K10040]
DSY4276: hypothetical protein [K10040]
DSY4278: hypothetical protein [K10041; EC 7.4.2.1]
DSY1207: hypothetical protein [K17073]
DSY1208: hypothetical protein [K17074]
DSY1209: hypothetical protein [K17076]
DSY0171: hypothetical protein [K01999]
DSY5026: hypothetical protein [K01999]
DSY5025: hypothetical protein [K01997]
DSY5024: hypothetical protein [K01998]
DSY5023: hypothetical protein [K01995]
DSY5022: hypothetical protein [K01996]
DSY3920: hypothetical protein [K02073]
DSY3919: hypothetical protein [K02072]
DSY3918: hypothetical protein [K02071]
DSY1861: hypothetical protein [K15580]
DSY1865: hypothetical protein [K15581]
DSY1864: hypothetical protein [K15582]
DSY1863: hypothetical protein [K15583]
DSY1862: hypothetical protein [K10823]
DSY2828: hypothetical protein [K15584]
DSY2832: hypothetical protein [K15585]
DSY2831: hypothetical protein [K15586]
DSY2830: hypothetical protein [K15587; EC 7.2.2.11]
DSY2829: hypothetical protein [K10824; EC 7.2.2.11]
DSY1002: hypothetical protein [K25286]
DSY1003: hypothetical protein [K23186]
DSY1004: hypothetical protein [K23187]
DSY1005: hypothetical protein [K23188; EC 7.2.2.17, 7.2.2.-]
DSY0103: hypothetical protein [K09815]
DSY0105: hypothetical protein [K09816]
DSY0104: hypothetical protein [K09817; EC 7.2.2.20]
DSY0092: hypothetical protein [K11707]
DSY0094: hypothetical protein [K11708]
DSY0095: hypothetical protein [K11709]
DSY0093: hypothetical protein [K11710; EC 7.2.2.5]
DSY1480: hypothetical protein [K02009]
cbiM (DSY1479): cobalamin biosynthesis protein CbiM [K02007]
DSY1481: hypothetical protein [K02008]
DSY1482: hypothetical protein [K02006]
DSY4324: hypothetical protein [K03523]
DSY2722: hypothetical protein [K16785]
DSY3612: hypothetical protein [K16785]
DSY3852: hypothetical protein [K16785]
DSY4322: hypothetical protein [K16785]
DSY4895: hypothetical protein [K16785]
DSY2074: hypothetical protein [K11051]
DSY2073: hypothetical protein [K11050]
DSY3304: hypothetical protein [K09690]
DSY2712: hypothetical protein [K20460]
DSY2713: hypothetical protein [K20461]
DSY2711: hypothetical protein [K20459]
DSY4229: hypothetical protein [K02193; EC 7.6.2.5]
DSY0914: hypothetical protein [K16905]
DSY0913: hypothetical protein [K16906]
DSY0912: hypothetical protein [K16907; EC 7.6.2.-]
DSY0575: hypothetical protein [K19084]
DSY0574: hypothetical protein [K19083]
DSY0265: hypothetical protein [K19341]
DSY0266: hypothetical protein [K19340]
DSY4864: hypothetical protein [K09811]
DSY4865: hypothetical protein [K09812]
DSY1045: hypothetical protein [K14698; EC 7.-.-.-]
DSY2827: hypothetical protein [K14698; EC 7.-.-.-]
DSY3479: hypothetical protein [K14698; EC 7.-.-.-]
DSY4741: hypothetical protein [K14698; EC 7.-.-.-]
DSY4892: hypothetical protein [K14698; EC 7.-.-.-]
DSY1046: hypothetical protein [K14699; EC 7.-.-.-]
DSY2826: hypothetical protein [K14699; EC 7.-.-.-]
DSY3478: hypothetical protein [K14699; EC 7.-.-.-]
DSY4742: hypothetical protein [K14699; EC 7.-.-.-]
DSY4891: hypothetical protein [K14699; EC 7.-.-.-]
DSY1702: hypothetical protein [K18889]
DSY1701: hypothetical protein [K18890]
DSY0925: hypothetical protein [K18887]
DSY1090: hypothetical protein [K18887]
DSY1157: hypothetical protein [K18887]
DSY1261: hypothetical protein [K18887]
DSY3812: hypothetical protein [K18887]
DSY0926: hypothetical protein [K18888]
DSY1091: hypothetical protein [K18888]
DSY1158: hypothetical protein [K18888]
DSY1260: hypothetical protein [K18888]
DSY3811: hypothetical protein [K18888]
DSY4053: hypothetical protein [K16012]
DSY4054: hypothetical protein [K16013]
DSY0081: hypothetical protein [K18231]
DSY4238: hypothetical protein [K18231]
